Pathway: Aminobenzoate degradation - Arthrobacter sp. PGP41
KEGG pathway arth00627
Organism: Arthrobacter sp. PGP41 (Prokaryotes > Bacteria > Actinomycetota > Arthrobacter)
Projected from a reference pathway through KEGG orthologs, so not all of it need apply to this organism.
Class: Metabolism > Xenobiotics biodegradation and metabolism

Reactions
* Benzoyl phosphate => Benzoate. Benzoyl phosphate + H2O <=> Benzoate + Orthophosphate (R01421, EC 3.6.1.7). Catalysed by acylphosphatase: C3B78_04255.
* Phenol => Catechol. Phenol + Oxygen + NADPH + H+ <=> Catechol + NADP+ + H2O (R00815, EC 1.14.13.7). Catalysed by phenol 2-monooxygenase (NADPH): C3B78_18110.
* Crotonoyl-CoA => (S)-3-Hydroxybutanoyl-CoA. (S)-3-Hydroxybutanoyl-CoA <=> Crotonoyl-CoA + H2O (R03026, EC 4.2.1.17). Catalysed by enoyl-CoA hydratase: C3B78_02450.
* Benzamide => Benzoate. Benzamide + H2O <=> Benzoate + Ammonia (R05590, EC 3.5.1.4). Catalysed by amidase: C3B78_00385, C3B78_01080.
